# De Novo Triacylglycerol Biosynthesis TG(20:3(8Z,11Z,14Z)/22:2(13Z,16Z)/18:4(6Z,9Z,12Z,15Z)) (PW162380)

Organism: Bos taurus
Category: Metabolic
Propagated by homology from PW036089

## Description
A triglyceride (TG, triacylglycerol, TAG, or triacylglyceride) is an ester derived from glycerol and three fatty acids. Triglycerides are the main constituents of body fat in humans and other animals, as well as vegetable fat. They are also present in the blood to enable the bidirectional transference of adipose fat and blood glucose from the liver, and are a major component of human skin oils. (Wikipedia) De novo biosynthesis of triglycerides is also known as the phosphatidic acid pathway, and it is mainly associated with the liver and adipose tissue. All membrane-localized enzymes are coloured dark green in the image. First, dihydroxyacetone phosphate (or glycerone phosphate) from glycolysis is used by the cytosolic enzyme glycerol-3-phosphate dehydrogenase [NAD(+)] to synthesize sn-glycerol 3-phosphate. Second, the mitochondrial outer membrane enzyme glycerol-3-phosphate acyltransferase esterifies an acyl-group to the sn-1 position of sn-glycerol 3-phosphate to form 1-acyl-sn-glycerol 3-phosphate (lysophosphatidic acid or LPA). The next three steps are localized to the endoplasmic reticulum membrane. The enzyme 1-acyl-sn-glycerol-3-phosphate acyltransferase converts LPA into phosphatidic acid (1,2-diacyl-sn-glycerol 3-phosphate) by esterifying an acyl-group to the sn-2 position of the glycerol backbone. Next, magnesium-dependent phosphatidate phosphatase catalyzes the conversion of phosphatidic acid into diacylglycerol. Last, the enzyme diacylglycerol O-acyltransferase synthesizes triacylglycerol from diacylglycerol and a fatty acyl-CoA.

## Reactions among these elements
1. Dihydroxyacetone phosphate + NADH => Glycerol 3-phosphate + NAD; catalyst: Glycerol-3-phosphate dehydrogenase [NAD(+)], cytoplasmic (GPD1)
2. Dihomo-γ-Linolenoyl-CoA + Glycerol 3-phosphate => Coenzyme A + LysoPA(20:3(8Z,11Z,14Z)/0:0); catalyst: Glycerol-3-phosphate acyltransferase (GNPAT)
3. LysoPA(20:3(8Z,11Z,14Z)/0:0) + Docosadienoyl-CoA => Coenzyme A + PA(20:3(8Z,11Z,14Z)/22:2(13Z,16Z)); catalyst: 1-Acyl-sn-glycerol-3-phosphate acyltransferase (AGPAT1)
4. PA(20:3(8Z,11Z,14Z)/22:2(13Z,16Z)) + Water => DG(20:3(8Z,11Z,14Z)/22:2(13Z,16Z)/0:0) + Phosphate; catalyst: Phosphatidate phosphatase
5. DG(20:3(8Z,11Z,14Z)/22:2(13Z,16Z)/0:0) + Stearidonoyl-CoA => TG(20:3(8Z,11Z,14Z)/22:2(13Z,16Z)/18:4(6Z,9Z,12Z,15Z)) + Coenzyme A; catalyst: Diacylglycerol O-acyltransferase

## Proteins
Glycerol-3-phosphate dehydrogenase [NAD(+)], cytoplasmic (GPD1, Q5EA88)

## Metabolites
Coenzyme A; DG(20:3(8Z,11Z,14Z)/22:2(13Z,16Z)/0:0); Dihomo-γ-Linolenoyl-CoA; Dihydroxyacetone phosphate; Docosadienoyl-CoA; Glycerol 3-phosphate; Hydrogen Ion; LysoPA(20:3(8Z,11Z,14Z)/0:0); NAD; NADH; PA(20:3(8Z,11Z,14Z)/22:2(13Z,16Z)); Phosphate; Stearidonoyl-CoA; TG(20:3(8Z,11Z,14Z)/22:2(13Z,16Z)/18:4(6Z,9Z,12Z,15Z)); Water